GCF_000154205.1_ASM15420v1_genomic (zimmmermann-kogadeeva-group/GEMsembler): hydrogen production VIII
Organism: an organism or community that the file does not name
5 reactions and 5 genes.

1. hydrogen:ferredoxin oxidoreductase (rxn05759_c0), EC 1.12.7.2
   2 H+ + 2 Reducedferredoxin → 2 Oxidizedferredoxin + H2  (cytosol)
   Genes: NZ_DS362220.1_232820_233935 and NZ_DS362220.1_234151_235119 and (NZ_DS362234.1_98184_99395 or NZ_DS362239.1_70926_71939 or NZ_DS362245.1_37185_34771)
   KEGG R00019; MetaNetX MNXR100757

2. ferredoxin hydrogenase (chemiosmosis) (rxn90057_c0), EC 1.12.7.2
   4 H+ [cytosol] + 2 Reducedferredoxin [cytosol] ⇌ 2 H+ [extracellular space] + 2 Oxidizedferredoxin [cytosol] + H2 [cytosol]
   Genes: NZ_DS362220.1_232820_233935 and NZ_DS362220.1_234151_235119 and (NZ_DS362234.1_98184_99395 or NZ_DS362239.1_70926_71939 or NZ_DS362245.1_37185_34771)

3. hydrogenase (ubiquinone-8: 2 protons) (periplasm) (rxn08734_c0), EC 1.12.7.2
   2 H+ [cytosol] + H2 [cytosol] + Ubiquinone-8 [cytosol] → 2 H+ [extracellular space] + Ubiquinol-8 [cytosol]
   Genes: NZ_DS362220.1_232820_233935 and NZ_DS362220.1_234151_235119 and (NZ_DS362234.1_98184_99395 or NZ_DS362239.1_70926_71939 or NZ_DS362245.1_37185_34771)

4. Hydrogenase (menaquinone8: 2 protons) (periplasm) (rxn08735_c0), EC 1.12.7.2
   2 H+ [cytosol] + H2 [cytosol] + Menaquinone 8 [cytosol] → 2 H+ [extracellular space] + Menaquinol 8 [cytosol]
   Genes: NZ_DS362220.1_232820_233935 and NZ_DS362220.1_234151_235119 and (NZ_DS362234.1_98184_99395 or NZ_DS362239.1_70926_71939 or NZ_DS362245.1_37185_34771)

5. Hydrogenase (Demethylmenaquinone-8: 2 protons) (periplasm) (rxn08736_c0), EC 1.12.7.2
   2 H+ [cytosol] + H2 [cytosol] + 2-Demethylmenaquinone 8 [cytosol] → 2 H+ [extracellular space] + 2-Demethylmenaquinol 8 [cytosol]
   Genes: NZ_DS362220.1_232820_233935 and NZ_DS362220.1_234151_235119 and (NZ_DS362234.1_98184_99395 or NZ_DS362239.1_70926_71939 or NZ_DS362245.1_37185_34771)

Genes: NZ_DS362220.1_232820_233935, NZ_DS362220.1_234151_235119, NZ_DS362234.1_98184_99395, NZ_DS362239.1_70926_71939, NZ_DS362245.1_37185_34771